Organism: Saccharomyces cerevisiae S288C
Source: YMDB

Proteins
Probable 1-acyl-sn-glycerol-3-phosphate acyltransferase (SLC1, YDL052C, P33333); Glycerol-3-phosphate O-acyltransferase 1 (GPT1, YBL011W, P32784); Glycerol-3-phosphate O-acyltransferase 2 (GPT2, YKR067W, P36148); Lysophospholipid acyltransferase (ALE1, YOR175C, Q08548); CDP-diacylglycerol--glycerol-3-phosphate 3-phosphatidyltransferase (PGS1, YCL004W, P25578); Phosphatidate cytidylyltransferase (CDS1, YBR029C, P38221); Cardiolipin synthase (CRD1, YDL142C, Q07560); Lipase 5 (TGL5, YOR081C, Q12043); Lipase 4 (TGL4, YKR089C, P36165); Phosphatidylglycerophosphatase GEP4, mitochondrial (GEP4, YHR100C, P38812); Taz1p (N1NWI7); Cld1p (N1P9W4); Mitochondrial distribution and morphology protein 35 (MDM35, YKL053C-A, O60200); Mitochondrial distribution and morphology protein 10 (MDM10, YAL010C, P18409); Maintenance of mitochondrial morphology protein 1 (MMM1, YLL006W, P41800); Mitochondrial distribution and morphology protein 34 (MDM34, YGL219C, P53083); Phosphatidate cytidylyltransferase, mitochondrial (TAM41, YGR046W, P53230); Protein UPS1, mitochondrial (UPS1, YLR193C, Q05776); Lysophosphatidic acid:oleoyl-CoA acyltransferase 1 (LOA1, YPR139C, Q06508); Mitochondrial distribution and morphology protein 12 (MDM12, YOL009C, Q92328)

Metabolites
Coenzyme A; Glycerol 3-phosphate; Pyrophosphate; LPA(16:0/0:0); Cytidine triphosphate; Palmityl-CoA; Dihydroxyacetone phosphate; Cytidine monophosphate; NADPH; NADP; hexadec-2-enoyl-CoA; palmitoyl-CoA; hydron; water; phosphate; PA(16:0/16:1(9Z)); CL(12:0/16:1(11Z)/16:1(11Z)/26:0); 1-MLCL(0:0/16:0/16:0/16:0); 2-MLCL(16:0/16:0/16:0/0:0); CDP-DG(12:0/16:1(11Z)); CDP-DG(16:1(11Z)/26:0); PA(12:0/16:1(11Z)); PGP(16:0/16:0); PG(16:0/16:0); Glycerone phosphate

Reactions of these enzymes among the pathway's metabolites
1. PA(12:0/16:1(11Z)) + Hydrogen Ion + Cytidine triphosphate => Pyrophosphate + CDP-DG(12:0/16:1(11Z)); enzyme: Phosphatidate cytidylyltransferase (CDS1), Phosphatidate cytidylyltransferase, mitochondrial (TAM41)
2. CDP-DG(12:0/16:1(11Z)) + Glycerol 3-phosphate => PGP(16:0/16:0) + Hydrogen Ion + Cytidine monophosphate; enzyme: CDP-diacylglycerol--glycerol-3-phosphate 3-phosphatidyltransferase (PGS1)
3. PGP(16:0/16:0) + water => phosphate + PG(16:0/16:0); enzyme: Phosphatidylglycerophosphatase GEP4, mitochondrial (GEP4)
4. PG(16:0/16:0) + CDP-DG(16:1(11Z)/26:0) => Cytidine monophosphate + Hydrogen Ion + CL(12:0/16:1(11Z)/16:1(11Z)/26:0); enzyme: Cardiolipin synthase (CRD1)
5. CL(12:0/16:1(11Z)/16:1(11Z)/26:0) => 1-MLCL(0:0/16:0/16:0/16:0); enzyme: Cld1p (N1P9W4)
6. 2-MLCL(16:0/16:0/16:0/0:0) => CL(12:0/16:1(11Z)/16:1(11Z)/26:0); enzyme: Taz1p (N1NWI7)

Pathway: Cardiolipin Biosynthesis CL(12:0/16:1(11Z)/16:1(11Z)/26:0) (PW007302)